Oxidative phosphorylation in Homo sapiens
Subsystem of ecModel_batch (SysBioChalmers/EnzymeConstrained_humanModels), a genome-scale metabolic model of Homo sapiens. It holds 68 reactions and 103 genes.

1. (arm) (arm_HMR_3975)
   H2O + PPi -> pmet_HMR_3975  (endoplasmic reticulum)
   Genes: LHPP or PPA2 or PRUNE1 or PPA1

2. (No1) (HMR_3975No1)
   pmet_HMR_3975 [endoplasmic reticulum] + 4.9759e-06 prot_Q9H008 [extracellular] -> H+ [endoplasmic reticulum] + 2 Pi [endoplasmic reticulum]
   Genes: LHPP

3. (No2) (HMR_3975No2)
   pmet_HMR_3975 [endoplasmic reticulum] + 4.9759e-06 prot_Q9H2U2 [extracellular] -> H+ [endoplasmic reticulum] + 2 Pi [endoplasmic reticulum]
   Genes: PPA2

4. (No3) (HMR_3975No3)
   pmet_HMR_3975 [endoplasmic reticulum] + 4.9759e-06 prot_Q86TP1 [extracellular] -> H+ [endoplasmic reticulum] + 2 Pi [endoplasmic reticulum]
   Genes: PRUNE1

5. (No4) (HMR_3975No4)
   pmet_HMR_3975 [endoplasmic reticulum] + 4.9759e-06 prot_Q15181 [extracellular] -> H+ [endoplasmic reticulum] + 2 Pi [endoplasmic reticulum]
   Genes: PPA1

6. (arm) (arm_HMR_3977)
   H2O + PPi -> pmet_HMR_3977  (cytosol)
   Genes: LHPP or PPA2 or PRUNE1 or PPA1

7. (No1) (HMR_3977No1)
   4.9759e-06 prot_Q9H008 [extracellular] + pmet_HMR_3977 [cytosol] -> H+ [cytosol] + 2 Pi [cytosol]
   Genes: LHPP

8. (No2) (HMR_3977No2)
   4.9759e-06 prot_Q9H2U2 [extracellular] + pmet_HMR_3977 [cytosol] -> H+ [cytosol] + 2 Pi [cytosol]
   Genes: PPA2

9. (No3) (HMR_3977No3)
   4.9759e-06 prot_Q86TP1 [extracellular] + pmet_HMR_3977 [cytosol] -> H+ [cytosol] + 2 Pi [cytosol]
   Genes: PRUNE1

10. (No4) (HMR_3977No4)
   4.9759e-06 prot_Q15181 [extracellular] + pmet_HMR_3977 [cytosol] -> H+ [cytosol] + 2 Pi [cytosol]
   Genes: PPA1

11. (arm) (arm_HMR_3979)
   H2O + PPi -> pmet_HMR_3979  (peroxisome)
   Genes: LHPP or PPA2 or PRUNE1 or PPA1

12. (No1) (HMR_3979No1)
   4.9759e-06 prot_Q9H008 [extracellular] + pmet_HMR_3979 [peroxisome] -> H+ [peroxisome] + 2 Pi [peroxisome]
   Genes: LHPP

13. (No2) (HMR_3979No2)
   4.9759e-06 prot_Q9H2U2 [extracellular] + pmet_HMR_3979 [peroxisome] -> H+ [peroxisome] + 2 Pi [peroxisome]
   Genes: PPA2

14. (No3) (HMR_3979No3)
   4.9759e-06 prot_Q86TP1 [extracellular] + pmet_HMR_3979 [peroxisome] -> H+ [peroxisome] + 2 Pi [peroxisome]
   Genes: PRUNE1

15. (No4) (HMR_3979No4)
   4.9759e-06 prot_Q15181 [extracellular] + pmet_HMR_3979 [peroxisome] -> H+ [peroxisome] + 2 Pi [peroxisome]
   Genes: PPA1

16. (arm) (arm_HMR_6911)
   FADH2 + ubiquinone -> pmet_HMR_6911  (mitochondria)
   Genes: ETFB or ETFA or SDHC or ETFDH

17. (No1) (HMR_6911No1)
   pmet_HMR_6911 [mitochondria] + 3.4125e-06 prot_P38117 [extracellular] -> FAD [mitochondria] + ubiquinol [mitochondria]
   Genes: ETFB

18. (No2) (HMR_6911No2)
   pmet_HMR_6911 [mitochondria] + 3.4125e-06 prot_P13804 [extracellular] -> FAD [mitochondria] + ubiquinol [mitochondria]
   Genes: ETFA

19. (No3) (HMR_6911No3)
   3.4125e-06 prot_Q99643 [extracellular] + pmet_HMR_6911 [mitochondria] -> FAD [mitochondria] + ubiquinol [mitochondria]
   Genes: SDHC

20. (No4) (HMR_6911No4)
   pmet_HMR_6911 [mitochondria] + 3.4125e-06 prot_Q16134 [extracellular] -> FAD [mitochondria] + ubiquinol [mitochondria]
   Genes: ETFDH

21. (arm) (arm_HMR_6912)
   H2O + PPi -> pmet_HMR_6912  (mitochondria)
   Genes: LHPP or PPA2 or PRUNE1 or PPA1

22. (No1) (HMR_6912No1)
   4.9759e-06 prot_Q9H008 [extracellular] + pmet_HMR_6912 [mitochondria] -> H+ [mitochondria] + 2 Pi [mitochondria]
   Genes: LHPP

23. (No2) (HMR_6912No2)
   4.9759e-06 prot_Q9H2U2 [extracellular] + pmet_HMR_6912 [mitochondria] -> H+ [mitochondria] + 2 Pi [mitochondria]
   Genes: PPA2

24. (No3) (HMR_6912No3)
   4.9759e-06 prot_Q86TP1 [extracellular] + pmet_HMR_6912 [mitochondria] -> H+ [mitochondria] + 2 Pi [mitochondria]
   Genes: PRUNE1

25. (No4) (HMR_6912No4)
   4.9759e-06 prot_Q15181 [extracellular] + pmet_HMR_6912 [mitochondria] -> H+ [mitochondria] + 2 Pi [mitochondria]
   Genes: PPA1

26. (arm) (arm_HMR_6916)
   ADP [mitochondria] + Pi [mitochondria] + 4 H+ [inner mitochondria] -> pmet_HMR_6916 [mitochondria]
   Genes: (ATP5F1D and ATP5F1B and ATP5PB and ATP5F1E and ATP5F1A and ATP5PF and ATP5MC1 and ATP5F1C and ATP5MG and ATP5PD and ATP5ME and MT-ATP6 and MT-ATP8 and ATP5MF and ATP5PO) or ATPAF1 or DMAC2L or ATP5MC2 or ATP5MC3 or ATP5MJ or ATPAF2 or ATP5MK

27. (No1) (HMR_6916No1)
   pmet_HMR_6916 [mitochondria] + 1.634e-05 prot_O75947 [extracellular] + 1.634e-05 prot_O75964 [extracellular] + 1.634e-05 prot_P00846 [extracellular] + 1.634e-05 prot_P03928 [extracellular] + 1.634e-05 prot_P05496 [extracellular] + 1.634e-05 prot_P06576 [extracellular] + 1.634e-05 prot_P18859 [extracellular] + 1.634e-05 prot_P24539 [extracellular] + 1.634e-05 prot_P25705 [extracellular] + 1.634e-05 prot_P30049 [extracellular] + 1.634e-05 prot_P36542 [extracellular] + 1.634e-05 prot_P48047 [extracellular] + 1.634e-05 prot_P56134 [extracellular] + 1.634e-05 prot_P56381 [extracellular] + 1.634e-05 prot_P56385 [extracellular] -> ATP [mitochondria] + 4 H+ [mitochondria] + H2O [mitochondria]
   Genes: ATP5F1D and ATP5F1B and ATP5PB and ATP5F1E and ATP5F1A and ATP5PF and ATP5MC1 and ATP5F1C and ATP5MG and ATP5PD and ATP5ME and MT-ATP6 and MT-ATP8 and ATP5MF and ATP5PO

28. (No2) (HMR_6916No2)
   pmet_HMR_6916 [mitochondria] + 1.634e-05 prot_Q5TC12 [extracellular] -> ATP [mitochondria] + 4 H+ [mitochondria] + H2O [mitochondria]
   Genes: ATPAF1

29. (No3) (HMR_6916No3)
   pmet_HMR_6916 [mitochondria] + 1.634e-05 prot_Q99766 [extracellular] -> ATP [mitochondria] + 4 H+ [mitochondria] + H2O [mitochondria]
   Genes: DMAC2L

30. (No4) (HMR_6916No4)
   pmet_HMR_6916 [mitochondria] + 1.634e-05 prot_Q06055 [extracellular] -> ATP [mitochondria] + 4 H+ [mitochondria] + H2O [mitochondria]
   Genes: ATP5MC2

31. (No5) (HMR_6916No5)
   pmet_HMR_6916 [mitochondria] + 1.634e-05 prot_P48201 [extracellular] -> ATP [mitochondria] + 4 H+ [mitochondria] + H2O [mitochondria]
   Genes: ATP5MC3

32. (No6) (HMR_6916No6)
   pmet_HMR_6916 [mitochondria] + 1.634e-05 prot_P56378 [extracellular] -> ATP [mitochondria] + 4 H+ [mitochondria] + H2O [mitochondria]
   Genes: ATP5MJ

33. (No7) (HMR_6916No7)
   pmet_HMR_6916 [mitochondria] + 1.634e-05 prot_Q8N5M1 [extracellular] -> ATP [mitochondria] + 4 H+ [mitochondria] + H2O [mitochondria]
   Genes: ATPAF2

34. (No8) (HMR_6916No8)
   pmet_HMR_6916 [mitochondria] + 1.634e-05 prot_Q96IX5 [extracellular] -> ATP [mitochondria] + 4 H+ [mitochondria] + H2O [mitochondria]
   Genes: ATP5MK

35. (arm) (arm_HMR_6921)
   5 H+ + NADH + ubiquinone -> pmet_HMR_6921  (mitochondria)
   Genes: (NDUFAB1 and NDUFS1 and NDUFB4 and NDUFB2 and NDUFB7 and NDUFC1 and NDUFS8 and NDUFS7 and NDUFB3 and NDUFA8 and NDUFA1 and NDUFA5 and NDUFA10 and NDUFA2 and NDUFB5 and NDUFA9 and NDUFB10 and NDUFS6 and NDUFB11 and NDUFB9 and NDUFC2 and NDUFS2 and NDUFV3 and NDUFS4 and NDUFB6 and NDUFB8 and NDUFV1 and NDUFS5 and NDUFA11 and NDUFV2 and NDUFB1 and NDUFA12 and NDUFA13 and COXFA4 and MT-ND6 and MT-ND2 and MT-ND5 and MT-ND3 and MT-ND1 and MT-ND4L and NDUFS3) or EARS2 or IK or NDUFA3 or NDUFA6 or MT-ND4

36. (No1) (HMR_6921No1)
   pmet_HMR_6921 [mitochondria] + 0.00010288 prot_O00217 [extracellular] + 0.00010288 prot_O00483 [extracellular] + 0.00010288 prot_O14561 [extracellular] + 0.00010288 prot_O15239 [extracellular] + 0.00010288 prot_O43181 [extracellular] + 0.00010288 prot_O43674 [extracellular] + 0.00010288 prot_O43676 [extracellular] + 0.00010288 prot_O43677 [extracellular] + 0.00010288 prot_O43678 [extracellular] + 0.00010288 prot_O43920 [extracellular] + 0.00010288 prot_O75251 [extracellular] + 0.00010288 prot_O75306 [extracellular] + 0.00010288 prot_O75380 [extracellular] + 0.00010288 prot_O75438 [extracellular] + 0.00010288 prot_O75489 [extracellular] + 0.00010288 prot_O95139 [extracellular] + 0.00010288 prot_O95168 [extracellular] + 0.00010288 prot_O95169 [extracellular] + 0.00010288 prot_O95178 [extracellular] + 0.00010288 prot_O95298 [extracellular] + 0.00010288 prot_O95299 [extracellular] + 0.00010288 prot_O96000 [extracellular] + 0.00010288 prot_P03886 [extracellular] + 0.00010288 prot_P03891 [extracellular] + 0.00010288 prot_P03897 [extracellular] + 0.00010288 prot_P03901 [extracellular] + 0.00010288 prot_P03915 [extracellular] + 0.00010288 prot_P03923 [extracellular] + 0.00010288 prot_P17568 [extracellular] + 0.00010288 prot_P19404 [extracellular] + 0.00010288 prot_P28331 [extracellular] + 0.00010288 prot_P49821 [extracellular] + 0.00010288 prot_P51970 [extracellular] + 0.00010288 prot_P56181 [extracellular] + 0.00010288 prot_Q16718 [extracellular] + 0.00010288 prot_Q16795 [extracellular] + 0.00010288 prot_Q86Y39 [extracellular] + 0.00010288 prot_Q9NX14 [extracellular] + 0.00010288 prot_Q9P0J0 [extracellular] + 0.00010288 prot_Q9UI09 [extracellular] + 0.00010288 prot_Q9Y6M9 [extracellular] -> NAD+ [mitochondria] + ubiquinol [mitochondria] + 4 H+ [inner mitochondria]
   Genes: NDUFAB1 and NDUFS1 and NDUFB4 and NDUFB2 and NDUFB7 and NDUFC1 and NDUFS8 and NDUFS7 and NDUFB3 and NDUFA8 and NDUFA1 and NDUFA5 and NDUFA10 and NDUFA2 and NDUFB5 and NDUFA9 and NDUFB10 and NDUFS6 and NDUFB11 and NDUFB9 and NDUFC2 and NDUFS2 and NDUFV3 and NDUFS4 and NDUFB6 and NDUFB8 and NDUFV1 and NDUFS5 and NDUFA11 and NDUFV2 and NDUFB1 and NDUFA12 and NDUFA13 and COXFA4 and MT-ND6 and MT-ND2 and MT-ND5 and MT-ND3 and MT-ND1 and MT-ND4L and NDUFS3

37. (No2) (HMR_6921No2)
   pmet_HMR_6921 [mitochondria] + 0.0002924 prot_Q5JPH6 [extracellular] -> NAD+ [mitochondria] + ubiquinol [mitochondria] + 4 H+ [inner mitochondria]
   Genes: EARS2

38. (No3) (HMR_6921No3)
   pmet_HMR_6921 [mitochondria] + 0.00010288 prot_Q13123 [extracellular] -> NAD+ [mitochondria] + ubiquinol [mitochondria] + 4 H+ [inner mitochondria]
   Genes: IK

39. (No4) (HMR_6921No4)
   pmet_HMR_6921 [mitochondria] + 0.00010288 prot_O95167 [extracellular] -> NAD+ [mitochondria] + ubiquinol [mitochondria] + 4 H+ [inner mitochondria]
   Genes: NDUFA3

40. (No5) (HMR_6921No5)
   pmet_HMR_6921 [mitochondria] + 0.00010288 prot_P56556 [extracellular] -> NAD+ [mitochondria] + ubiquinol [mitochondria] + 4 H+ [inner mitochondria]
   Genes: NDUFA6

41. (No6) (HMR_6921No6)
   pmet_HMR_6921 [mitochondria] + 0.00010288 prot_P03905 [extracellular] -> NAD+ [mitochondria] + ubiquinol [mitochondria] + 4 H+ [inner mitochondria]
   Genes: MT-ND4

42. (reversible) (arm) (arm_HMR_6911_REV)
   FAD + ubiquinol -> pmet_HMR_6911_REV  (mitochondria)
   Genes: ETFB or ETFA or SDHC or ETFDH

43. (reversible) (No1) (HMR_6911_REVNo1)
   3.4125e-06 prot_P38117 [extracellular] + pmet_HMR_6911_REV [mitochondria] -> FADH2 [mitochondria] + ubiquinone [mitochondria]
   Genes: ETFB

44. (reversible) (No2) (HMR_6911_REVNo2)
   3.4125e-06 prot_P13804 [extracellular] + pmet_HMR_6911_REV [mitochondria] -> FADH2 [mitochondria] + ubiquinone [mitochondria]
   Genes: ETFA

45. (reversible) (No3) (HMR_6911_REVNo3)
   3.4125e-06 prot_Q99643 [extracellular] + pmet_HMR_6911_REV [mitochondria] -> FADH2 [mitochondria] + ubiquinone [mitochondria]
   Genes: SDHC

46. (reversible) (No4) (HMR_6911_REVNo4)
   3.4125e-06 prot_Q16134 [extracellular] + pmet_HMR_6911_REV [mitochondria] -> FADH2 [mitochondria] + ubiquinone [mitochondria]
   Genes: ETFDH

47. (arm) (arm_HMR_6914)
   4 ferrocytochrome C + 8 H+ + O2 -> pmet_HMR_6914  (mitochondria)
   Genes: (COX15 and COX4I1 and COX6C and COX5A and MT-CO2 and MT-CO1 and MT-CO3) or COX6A1 or COX7A2 or COX7A2L or COX6B1 or COX7C or COX7B or COX5B or COX17 or COX6B2 or COX8A

48. (No1) (HMR_6914No1)
   pmet_HMR_6914 [mitochondria] + 9.2593e-05 prot_P00395 [extracellular] + 9.2593e-05 prot_P00403 [extracellular] + 9.2593e-05 prot_P00414 [extracellular] + 9.2593e-05 prot_P09669 [extracellular] + 9.2593e-05 prot_P13073 [extracellular] + 9.2593e-05 prot_P20674 [extracellular] + 9.2593e-05 prot_Q7KZN9 [extracellular] -> 4 ferricytochrome C [mitochondria] + 2 H2O [mitochondria] + 4 H+ [inner mitochondria]
   Genes: COX15 and COX4I1 and COX6C and COX5A and MT-CO2 and MT-CO1 and MT-CO3

49. (arm) (arm_HMR_6918)
   2 ferricytochrome C + 2 H+ + ubiquinol -> pmet_HMR_6918  (mitochondria)
   Genes: UQCRC1 or UQCR11 or UQCRC2 or UQCRB or UQCRQ or UQCRFS1 or UQCRH or CYC1 or UQCR10 or MT-CYB

50. (No1) (HMR_6918No1)
   pmet_HMR_6918 [mitochondria] + 1.9841e-06 prot_P31930 [extracellular] -> 2 ferrocytochrome C [mitochondria] + ubiquinone [mitochondria] + 4 H+ [inner mitochondria]
   Genes: UQCRC1

51. (No2) (HMR_6918No2)
   pmet_HMR_6918 [mitochondria] + 1.9841e-06 prot_O14957 [extracellular] -> 2 ferrocytochrome C [mitochondria] + ubiquinone [mitochondria] + 4 H+ [inner mitochondria]
   Genes: UQCR11

52. (No3) (HMR_6918No3)
   pmet_HMR_6918 [mitochondria] + 1.9841e-06 prot_P22695 [extracellular] -> 2 ferrocytochrome C [mitochondria] + ubiquinone [mitochondria] + 4 H+ [inner mitochondria]
   Genes: UQCRC2

53. (No4) (HMR_6918No4)
   pmet_HMR_6918 [mitochondria] + 1.9841e-06 prot_P14927 [extracellular] -> 2 ferrocytochrome C [mitochondria] + ubiquinone [mitochondria] + 4 H+ [inner mitochondria]
   Genes: UQCRB

54. (No5) (HMR_6918No5)
   pmet_HMR_6918 [mitochondria] + 1.9841e-06 prot_O14949 [extracellular] -> 2 ferrocytochrome C [mitochondria] + ubiquinone [mitochondria] + 4 H+ [inner mitochondria]
   Genes: UQCRQ

55. (No6) (HMR_6918No6)
   pmet_HMR_6918 [mitochondria] + 1.9841e-06 prot_P47985 [extracellular] -> 2 ferrocytochrome C [mitochondria] + ubiquinone [mitochondria] + 4 H+ [inner mitochondria]
   Genes: UQCRFS1

56. (No7) (HMR_6918No7)
   pmet_HMR_6918 [mitochondria] + 1.9841e-06 prot_P07919 [extracellular] -> 2 ferrocytochrome C [mitochondria] + ubiquinone [mitochondria] + 4 H+ [inner mitochondria]
   Genes: UQCRH

57. (No8) (HMR_6918No8)
   pmet_HMR_6918 [mitochondria] + 1.9841e-06 prot_P08574 [extracellular] -> 2 ferrocytochrome C [mitochondria] + ubiquinone [mitochondria] + 4 H+ [inner mitochondria]
   Genes: CYC1

58. (No9) (HMR_6918No9)
   pmet_HMR_6918 [mitochondria] + 1.9841e-06 prot_Q9UDW1 [extracellular] -> 2 ferrocytochrome C [mitochondria] + ubiquinone [mitochondria] + 4 H+ [inner mitochondria]
   Genes: UQCR10

59. (No10) (HMR_6918No10)
   pmet_HMR_6918 [mitochondria] + 1.9841e-06 prot_P00156 [extracellular] -> 2 ferrocytochrome C [mitochondria] + ubiquinone [mitochondria] + 4 H+ [inner mitochondria]
   Genes: MT-CYB

60. (No2) (HMR_6914No2)
   pmet_HMR_6914 [mitochondria] + 9.2593e-05 prot_P12074 [extracellular] -> 4 ferricytochrome C [mitochondria] + 2 H2O [mitochondria] + 4 H+ [inner mitochondria]
   Genes: COX6A1

61. (No3) (HMR_6914No3)
   pmet_HMR_6914 [mitochondria] + 9.2593e-05 prot_O14548 [extracellular] -> 4 ferricytochrome C [mitochondria] + 2 H2O [mitochondria] + 4 H+ [inner mitochondria]
   Genes: COX7A2L

62. (No4) (HMR_6914No4)
   pmet_HMR_6914 [mitochondria] + 9.2593e-05 prot_P14854 [extracellular] -> 4 ferricytochrome C [mitochondria] + 2 H2O [mitochondria] + 4 H+ [inner mitochondria]
   Genes: COX6B1

63. (No5) (HMR_6914No5)
   pmet_HMR_6914 [mitochondria] + 9.2593e-05 prot_P15954 [extracellular] -> 4 ferricytochrome C [mitochondria] + 2 H2O [mitochondria] + 4 H+ [inner mitochondria]
   Genes: COX7C

64. (No6) (HMR_6914No6)
   pmet_HMR_6914 [mitochondria] + 9.2593e-05 prot_P24311 [extracellular] -> 4 ferricytochrome C [mitochondria] + 2 H2O [mitochondria] + 4 H+ [inner mitochondria]
   Genes: COX7B

65. (No7) (HMR_6914No7)
   pmet_HMR_6914 [mitochondria] + 9.2593e-05 prot_P10606 [extracellular] -> 4 ferricytochrome C [mitochondria] + 2 H2O [mitochondria] + 4 H+ [inner mitochondria]
   Genes: COX5B

66. (No8) (HMR_6914No8)
   pmet_HMR_6914 [mitochondria] + 9.2593e-05 prot_Q14061 [extracellular] -> 4 ferricytochrome C [mitochondria] + 2 H2O [mitochondria] + 4 H+ [inner mitochondria]
   Genes: COX17

67. (No9) (HMR_6914No9)
   pmet_HMR_6914 [mitochondria] + 9.2593e-05 prot_Q6YFQ2 [extracellular] -> 4 ferricytochrome C [mitochondria] + 2 H2O [mitochondria] + 4 H+ [inner mitochondria]
   Genes: COX6B2

68. (No10) (HMR_6914No10)
   pmet_HMR_6914 [mitochondria] + 9.2593e-05 prot_P10176 [extracellular] -> 4 ferricytochrome C [mitochondria] + 2 H2O [mitochondria] + 4 H+ [inner mitochondria]
   Genes: COX8A